A KEGG organism pathway
Organism: Bifidobacterium crudilactis UW_FK_BIF1_1
Derived from the reference map by orthology, which does not show that the pathway is active here.
Only part of this genome's gene assignments is listed here.

[Reaction sequence 1 (genes listed for only part of it)]
1) D-Fructose 6-phosphate => D-Glucosamine 6-phosphate. Reaction R00768.
2) D-Glucosamine 6-phosphate => alpha-D-Glucosamine 1-phosphate. Reaction R02060.
3) alpha-D-Glucosamine 1-phosphate => N-Acetyl-alpha-D-glucosamine 1-phosphate. Acetyl-CoA + alpha-D-Glucosamine 1-phosphate <=> CoA + N-Acetyl-alpha-D-glucosamine 1-phosphate (R05332, EC 2.3.1.157). Catalysed by bifunctional UDP-N-acetylglucosamine pyrophosphorylase / glucosamine-1-phosphate N-acetyltransferase: glmU (ACFWT0_01515).
4) N-Acetyl-alpha-D-glucosamine 1-phosphate => UDP-N-acetyl-alpha-D-glucosamine. UTP + N-Acetyl-alpha-D-glucosamine 1-phosphate <=> Diphosphate + UDP-N-acetyl-alpha-D-glucosamine (R00416, EC 2.7.7.23). Catalysed by bifunctional UDP-N-acetylglucosamine pyrophosphorylase / glucosamine-1-phosphate N-acetyltransferase: glmU.

[Further reactions]
alpha-D-Glucose 6-phosphate => D-Glucose 1-phosphate. D-Glucose 1-phosphate <=> alpha-D-Glucose 6-phosphate (R00959, EC 5.4.2.2). Catalysed by phosphoglucomutase: pgm (ACFWT0_10415).
UDP-glucose <=> UDP-alpha-D-galactose (R00291, EC 5.1.3.2). Catalysed by UDP-glucose 4-epimerase: galE (ACFWT0_00225).

Name of this pathway: Biosynthesis of nucleotide sugars - Bifidobacterium crudilactis UW_FK_BIF1_1
KEGG pathway bcru01250
Class: Pathway map

[Modules complete in this genome]
UDP-GlcNAc biosynthesis, prokaryotes, Fru-6P => UDP-GlcNAc (M00909)
UDP-Galf biosynthesis, UDP-Glc => UDP-Galf (M01004)
